One subsystem of Path2Models BMID000000141537, a genome-scale metabolic model of Penicillium chrysogenum (strain ATCC 28089 / DSM 1075 / Wisconsin 54-1255): 14 reactions and 11 genes.
The model assigns no subsystems; reactions are grouped by the KEGG pathway of their KEGG reaction, so a group may be only a fragment of its pathway. Arrows are two-way because the pipeline did not curate directions.

1. Nicotinate-nucleotide:pyrophosphate phosphoribosyltransferase (carboxylating), EC 2.4.2.19
   2 H(+) + 5-phosphoribosyl diphosphate + quinolinate(2-) ⇌ diphosphate(3-) + CO(2) + nicotinate beta-D-ribonucleotide  (intracellular)
   Genes: Pc20g08420
   KEGG R03348

2. ATP:beta-D-ribosylnicotinate 5-phosphotransferase, EC 2.7.1.173
   H(+) + nicotinate beta-D-ribonucleotide + ADP ⇌ beta-D-ribosylnicotinate + ATP  (intracellular)
   Genes: Pc22g06910
   KEGG R03347

3. Nicotinate D-ribonucleoside:orthophosphate ribosyltransferase, EC 2.4.2.1
   H(+) + nicotinate + alpha-D-ribose 1-phosphate(2-) ⇌ beta-D-ribosylnicotinate + phosphate  (intracellular)
   Genes: Pc12g04650
   KEGG R02295

4. nicotinate D-ribonucleoside ribohydrolase, EC 3.2.2.3
   H(+) + nicotinate + beta-D-ribose ⇌ beta-D-ribosylnicotinate + H2O  (intracellular)
   Genes: Pc18g02220
   KEGG R10046

5. ATP:nicotinamide-nucleotide adenylyltransferase, EC 2.7.7.1, 2.7.7.18
   H(+) + nicotinate beta-D-ribonucleotide + ATP ⇌ diphosphate(3-) + deamido-NAD(2-)  (intracellular)
   Genes: Pc12g08660
   KEGG R03005

6. Deamido-NAD+:L-glutamine amido-ligase (AMP-forming), EC 6.3.1.5, 6.3.5.1
   H2O + ATP + deamido-NAD(2-) + L-glutamine zwitterion ⇌ H(+) + diphosphate(3-) + AMP + NAD(+) + L-glutamate  (intracellular)
   Genes: Pc21g16060
   KEGG R00257

7. ATP:nicotinamide-nucleotide adenylyltransferase, EC 2.7.7.1, 2.7.7.18
   H(+) + ATP + beta-nicotinamide D-ribonucleotide ⇌ diphosphate(3-) + NAD(+)  (intracellular)
   Genes: Pc12g08660
   KEGG R00137

8. NADPH:NAD+ oxidoreductase, EC 1.6.1.1, 1.6.1.2
   NADPH + NAD(+) ⇌ NADH(2-) + NADP(+)  (intracellular)
   Genes: Pc21g18800
   KEGG R00112

9. ATP:NAD+ 2'-phosphotransferase, EC 2.7.1.23
   H(+) + NADP(+) + ADP ⇌ ATP + NAD(+)  (intracellular)
   Genes: Pc21g18800
   KEGG R00104

10. NAD nucleosidase, mitochondrial, EC 3.2.2.5, 3.2.2.6, 3.5.1.-
   H2O + NAD(+) ⇌ H(+) + nicotinamide + ADP-D-ribose  (intracellular)
   Genes: Pc14g00270 or Pc16g04140 or Pc22g05260 or Pc22g08490
   KEGG R00102

11. N-Ribosylnicotinamide:orthophosphate ribosyltransferase, EC 2.4.2.1
   H(+) + nicotinamide + alpha-D-ribose 1-phosphate(2-) ⇌ beta-nicotinamide D-riboside + phosphate  (intracellular)
   Genes: Pc12g04650
   KEGG R02294

12. ATP:N-ribosylnicotinamide 5'-phosphotransferase, EC 2.7.1.22
   H(+) + beta-nicotinamide D-ribonucleotide + ADP ⇌ beta-nicotinamide D-riboside + ATP  (intracellular)
   Genes: Pc22g06910
   KEGG R02324

13. N-ribosylnicotinamide ribohydrolase, EC 3.2.2.1, 3.2.2.3
   H(+) + nicotinamide + beta-D-ribose ⇌ beta-nicotinamide D-riboside + H2O  (intracellular)
   Genes: Pc18g02220
   KEGG R01273

14. deamido-NAD+:ammonia ligase (AMP-forming), EC 6.3.1.5, 6.3.5.1
   H(+) + diphosphate(3-) + AMP + NAD(+) ⇌ NH4(+) + ATP + deamido-NAD(2-)  (intracellular)
   Genes: Pc21g16060
   KEGG R00189

Genes: Pc20g08420, Pc22g06910, Pc12g04650, Pc12g08660, Pc21g16060, Pc21g18800, Pc14g00270, Pc16g04140, Pc22g05260, Pc22g08490, Pc18g02220

Subsystem: Nicotinate and nicotinamide metabolism